Exchange and demand reactions in Neisseria elongata
Subsystem of 495.31 (emmamglass/PATHGENN), a genome-scale metabolic model of Neisseria elongata. It holds 54 reactions.

Boundary reactions, extracellular, both ways: Cytidine; D-Fructose; Co2+; Cl-; Oxaloacetate; L-Glutamate; Citrulline; Nicotinamide; Citrate; L-Cysteine; Trithionate; Ca2+; PAN; Pyridoxol; BIOT; L-Asparagine; Mg; L-Valine; Tetrathionate; Riboflavin; L-Tyrosine; Phosphate; Deoxycytidine; Deoxyguanosine; L-Phenylalanine; Nitrate; L-Histidine; Mn2+; Folate; L-Leucine; L-Methionine; K+; Na+; Fe2+; Thiamin; L-Proline; L-Tryptophan; H+; H2O; Sulfite; Nitrite; Menaquinol 8; methymenaquinol 7; L-Alanine; L-Arginine; L-Aspartate; L-Glutamine; Glycine; L-Isoleucine; L-Lysine; L-Serine; L-Threonine; D-Glucose.
Boundary reactions, cytosol, leaves the system: Biomass.